One subsystem of AGORA2 Enterococcus faecium 1231410, a genome-scale metabolic model of Enterococcus faecium 1231410, version 2.01: 15 reactions and 26 genes.

1. 6-phospho-beta-galactosidase, EC 3.2.1.85
   H2O + Lactose 6-phosphate <-> 6-Phospho-D-galactose + D-glucose  (cytosol)

2. 6-phospho-beta-galactosidase, EC 3.2.1.85
   H2O + Lactose 6-phosphate <-> 6-Phospho-D-galactose + beta D-glucose  (cytosol)
   Genes: (EFTG_RS13165 or lacG) or E6A31_RS00165

3. galactose-6-phosphate isomerase, EC 5.3.1.26
   6-Phospho-D-galactose <-> D-Tagatose 6-phosphate  (cytosol)
   Genes: EFTG_RS15840 or araA

4. 6-Phospho-beta-D-galactoside 6-phosphogalactohydrolase
   6-Phospho-beta-D-galactoside + H2O <-> 6-Phospho-D-galactose + H+ + alcohol  (cytosol)
   Genes: E6A31_RS00165

5. 3-Ketolactose galactohydrolase
   3-Ketolactose + H2O <-> 3-Keto-beta-D-galactose + beta D-glucose  (cytosol)
   Genes: EFTG_RS19720 or E6A31_RS07475

6. Digalactosyl-diacylglycerol galactohydrolase
   Digalactosyl-diacylglycerol + H2O <-> D-Galactosyldiacylglycerol + D-Galactose  (cytosol)
   Genes: WP_002296810.1 or WP_002296814.1

7. Epimelibiose galactohydrolase
   Epimelibiose + H2O <-> D-Galactose + D-Mannose  (cytosol)
   Genes: WP_002296810.1 or WP_002296814.1

8. Galactokinase, EC 2.7.1.6
   ATP + D-Galactose -> ADP + D-galactopyranose 1-phosphate + H+  (cytosol)
   Genes: E6A31_RS02120 or EFTG_RS10030

9. Galactose-1-Phosphate Uridylyltransferase, EC 2.7.7.10, 2.7.7.64
   D-galactopyranose 1-phosphate + H+ + UTP <-> Diphosphate + UDP-D-galactose(2-)  (cytosol)
   Genes: EFTG_RS06740 or EFTG_RS06745 or WP_002311075.1

10. UDPglucose 4-Epimerase, EC 5.1.3.2
   UDPglucose <-> UDP-D-galactose(2-)  (cytosol)
   Genes: WP_002289372.1 or EFTG_RS06735 or EFTG_RS17350

11. UDPglucose-Hexose-1-Phosphate Uridylyltransferase, EC 2.7.7.12
   D-galactopyranose 1-phosphate + UDPglucose <-> D-Glucose 1-phosphate + UDP-D-galactose(2-)  (cytosol)

12. UTP-Glucose-1-Phosphate Uridylyltransferase, EC 2.7.7.9
   D-Glucose 1-phosphate + H+ + UTP <-> Diphosphate + UDPglucose  (cytosol)
   Genes: EFTG_RS12470 or galU or EFTG_RS16260 or galU

13. b-galactosidase, EC 3.2.1.23
   H2O + Lactose -> D-Galactose + D-glucose  (cytosol)
   Genes: EFTG_RS07210 or (EFTG_RS19720 or E6A31_RS07475) or EFTG_RS07215 or (EFTG_RS19720 or E6A31_RS07475)

14. 1,4-Lactone hydroxyacylhydrolase
   1,4-Lactone + H2O <-> 4-Hydroxyacid + H+  (cytosol)
   Genes: pth

15. Tagatose-bisphosphate aldolase, EC 4.1.2.40
   D-Tagatose 1,6-biphosphate <-> Dihydroxyacetone phosphate + Glyceraldehyde 3-phosphate  (cytosol)
   Genes: EFTG_RS12725 or EFTG_RS12740 or EFTG_RS19570

Genes: EFTG_RS13165, lacG, E6A31_RS00165, WP_002296810.1, WP_002296814.1, EFTG_RS15840, araA, E6A31_RS02120, EFTG_RS10030, EFTG_RS06740, EFTG_RS06745, WP_002311075.1, EFTG_RS12470, galU, EFTG_RS16260, EFTG_RS19720, E6A31_RS07475, EFTG_RS07210, EFTG_RS07215, pth, EFTG_RS12725, EFTG_RS12740, EFTG_RS19570, WP_002289372.1, EFTG_RS06735, EFTG_RS17350

Subsystem: Galactose metabolism